Starch and sucrose metabolism in Lactobacillus johnsonii ATCC 33200
Subsystem of Lactobacillus johnsonii ATCC 33200 (Tjmoutinho/Lactobacillus), a genome-scale metabolic model of Lactobacillus johnsonii ATCC 33200. It holds 10 reactions and 8 genes.
The model file names no subsystems; reactions are grouped by the subsystem or pathway that their identifiers have in BiGG, VMH, KEGG or MetaCyc, so a group may be only a fragment of its pathway.

- Phosphate + TRHL <=> D-Glucose + beta-D-Glucose 1-phosphate in the cytosol. alpha,alpha-Trehalose:orthophosphate beta-D-glucosyltransferase (EC 2.4.1.64), encoded by 525330_._3_._peg_._1302.
- Phosphate + Maltose <=> D-Glucose + beta-D-Glucose 1-phosphate in the cytosol. Maltose:phosphate 1-beta-D-glucosyltransferase (EC 2.4.1.8), encoded by 525330_._3_._peg_._1302.
- H2O + Trehalose 6-phosphate <=> D-Glucose + D-glucose-6-phosphate in the cytosol. alpha,alpha-Trehalose-6-phosphate phosphoglucohydrolase (EC 3.2.1.122, 3.2.1.93), encoded by 525330_._3_._peg_._383.
- H2O + Amylotriose <=> D-Glucose + Maltose in the cytosol. Maltodextrin glucosidase (maltotriose) (EC 2.4.1.8, 3.2.1.20), encoded by 525330_._3_._peg_._1304.
- H2O + Maltose => 2 D-Glucose in the cytosol. maltose glucohydrolase (EC 3.2.1.20), encoded by 525330_._3_._peg_._1304 or 525330_._3_._peg_._1679.
- beta-D-Glucose 1-phosphate <=> beta-D-Glucose 6-phosphate in the cytosol. beta-D-Glucose 1-phosphate 1,6-phosphomutase (EC 5.4.2.6), encoded by 525330_._3_._peg_._1301 or 525330_._3_._peg_._1301.
- H2O + CELB => 2 beta-D-Glucose in the cytosol. cellobiose glucohydrolase (EC 3.2.1.21), encoded by 525330_._3_._peg_._1321.
- H2O + CELB => 2 D-Glucose in the cytosol. cellobiose glucohydrolase (EC 3.2.1.21, 3.2.1.74), encoded by 525330_._3_._peg_._1321.
- Phosphate + Sucrose <=> D-Fructose + Glucose-1-phosphate in the cytosol. sucrose:phosphate alpha-D-glucosyltransferase (EC 2.4.1.7), encoded by 525330_._3_._peg_._1260.
- H+ + Glucose-1-phosphate + 1,3-Bisphospho-D-glycerate <=> 3-Phosphoglycerate + alpha-D-glucose-1,6-biphosphate in the cytosol. 3-phospho-D-glyceroyl-phosphate:alpha-D-glucose-1-phosphate 6-phosphotransferase (EC 2.7.1.106), encoded by 525330_._3_._peg_._765.